Glycerophospholipid metabolism in Comamonas kerstersii
Subsystem of 225992.5 (emmamglass/ProbioticsAndWomensHealth), a genome-scale metabolic model of Comamonas kerstersii. It holds 23 reactions and 25 genes.
The model file names no subsystems; reactions are grouped by the subsystem or pathway that their identifiers have in BiGG, VMH, KEGG or MetaCyc, so a group may be only a fragment of its pathway.
The model names genes by KEGG entries, such as lbj:LBJ_1632. These are probably homologs, not this organism's own genes.

reaction | equation | compartment | EC | gene rule | PMID
rxn06090_c: Phsophatidyl-L-serine carboxy-lyase | H+ + ps_BS ⇌ CO2 + Phosphatidylethanolamine | cytosol | 4.1.1.65 | lbj:LBJ_1632 or cke:B5M06_11900 | -
rxn06086_c: Phosphatidylethanolamine phosphatidohydrolase | H2O + Phosphatidylethanolamine ⇌ 1,2-diacyl-sn-glycerol 3-phosphate + H+ + Aminoethanol | cytosol | 3.1.4.4 | dex:HWD60_04795 or pspu:NA29_15260 | -
rxn05963_c: Phosphatidylcholine phosphatidohydrolase | Lecithin + H2O ⇌ Choline + H+ + 1,2-diacyl-sn-glycerol 3-phosphate | cytosol | 3.1.4.4 | dex:HWD60_04795 or pspu:NA29_15260 | -
rxn06043_c: CTP:phosphatidate cytidyltransferase | CTP + 1,2-diacyl-sn-glycerol 3-phosphate ⇌ CDP-diacylglycerol + PPi | cytosol | 2.7.7.41 | cke:B5M06_11255 | -
rxn06081_c: Cdp-Diacylglycerol:Phosphatidylglycerol 3-Phosphatidyltransferase | CDP-diacylglycerol + Phosphatidylglycerol ⇌ Cardiolipin + CMP + H+ | cytosol | 2.7.8.- | cke:B5M06_00260 | -
rxn07267_c: cardiolipin synthase | 2 Phosphatidylglycerol ⇌ Cardiolipin + Glycerol | cytosol | 2.7.8.- | cke:B5M06_00210 or aaa:Acav_3862 or xph:XppCFBP6546_13635 or thi:THI_3378 or rpon:G3256_03610 or cke:B5M06_15340 or caba:SBC2_45820 | -
rxn06088_c: Phosphatidylethanolamine 2-acylhydrolase | H2O + Phosphatidylethanolamine ⇌ L-2-Lysophosphatidylethanolamine + Carboxylic acid + H+ | cytosol | 3.1.1.4 | cke:B5M06_04505 | -
rxn06562_c: Phosphatidylserine 1-acylhydrolase | H2O + ps_BS ⇌ 2-Acyl-sn-glycero-3-phosphoserine + Carboxylic acid + H+ | cytosol | 3.1.1.32 | cke:B5M06_04505 | -
rxn06089_c: Phosphatidylethanolamine 1-acylhydrolase | H2O + Phosphatidylethanolamine ⇌ L-1-Lysophosphatidylethanolamine + Carboxylic acid + H+ | cytosol | 3.1.1.32 | cke:B5M06_04505 | -
rxn02450_c: L-2-Lysophosphatidylethanolamine aldehydohydrolase | L-1-Lysophosphatidylethanolamine + H2O ⇌ Carboxylic acid + H+ + Glycerophosphoethanolamine | cytosol | 3.1.1.5 | dal:Dalk_2094 | -
rxn06375_c: 1-Acyl-sn-glycero-3-phosphoethanolamine aldehydohydrolase | H2O + L-2-Lysophosphatidylethanolamine ⇌ Carboxylic acid + H+ + Glycerophosphoethanolamine | cytosol | 3.1.1.5 | dal:Dalk_2094 | -
rxn15666_c: 2-Lysophosphatidylcholine Acylhydrolase | H2O + 2-Lysolecithin ⇌ Carboxylic acid + H+ + Glycerophosphocholine | cytosol | 3.1.1.5 | dal:Dalk_2094 | -
rxn33398_c: Sn-Glycero-3-Phosphocholine Glycerophosphohydrolase | Glycerophosphocholine + H2O → H+ + Glycerol-3-phosphate + Choline | cytosol | 3.1.4.2, 3.1.4.46 | glp:Glo7428_3320 or cke:B5M06_08140 or cke:B5M06_06225 | -
rxn28327_c: RXN-6841 | FAD + Glycerol-3-phosphate ⇌ FADH2 + Glycerone-phosphate | cytosol | 1.1.5.3, 1.1.99.5 | cke:B5M06_06945 or sat:SYN_02446 or rgl:CS053_04585 | -
rxn37873_c: 1.1.1.8-RXN | NAD + Glycerol-3-phosphate ⇌ NADH + H+ + Glycerone-phosphate | cytosol | 1.1.1.8, 1.1.1.94 | cke:B5M06_09155 | -
rxn31786_c: Glycerol-3-Phosphate Dehydrogenase (Nad(P)+)-(Nadp) | NADP + Glycerol-3-phosphate ⇌ NADPH + H+ + Glycerone-phosphate | cytosol | 1.1.1.94 | cke:B5M06_09155 | -
rxn15365_c: 2-Acyl-sn-glycero-3-phosphocholine acylhydrolase | H2O + 3-Lysolecithin ⇌ H+ + Glycerophosphocholine + Fatty acid | cytosol | 3.1.1.5 | dal:Dalk_2094 | -
rxn15169_c: Phosphatidylcholine 2-acylhydrolase | H2O + Lecithin ⇌ 2-Lysolecithin + Fatty acid + H+ | cytosol | 3.1.1.4 | cke:B5M06_04505 | -
rxn15170_c: Phosphatidylcholine 1-acylhydrolase | H2O + Lecithin ⇌ 3-Lysolecithin + H+ + Fatty acid | cytosol | 3.1.1.32 | cke:B5M06_04505 | -
rxn29959_c: Glycerophosphodiester phosphodiesterase (Glycerophosphoethanolamine) | Glycerophosphoethanolamine + H2O → H+ + Glycerol-3-phosphate + Aminoethanol | cytosol | 3.1.4.2, 3.1.4.46 | glp:Glo7428_3320 or cke:B5M06_08140 or cke:B5M06_06225 | -
rxn06080_c: Phosphatidylglycerophosphate phosphohydrolase | Phosphatidylglycerophosphate + H2O ⇌ Phosphate + Phosphatidylglycerol | cytosol | 3.1.3.27 | cke:B5M06_06770 | -
rxn03114_c: Geranylgeranyl Diphosphate:Sn-3-O-(Geranylgeranyl)Glycerol 1-Phosphate Geranylgeranyltransferase | sn-3-O-(Geranylgeranyl)glycerol 1-phosphate + Geranylgeranyl diphosphate → 2,3-Bis-O-(geranylgeranyl)glycerol 1-phosphate + PPi + H+ | cytosol | 2.5.1.42 | sula:BFU36_03105 | -
rxn15943_c: S-adenosylmethionine:diacylglycerylhomoserine N-methyltransferase (diacylglyceryl-N,N,N-trimethylhomoserine-forming) | DGHS + 3 S-Adenosyl-L-methionine ⇌ DGTS + 3 S-Adenosyl-homocysteine + 3 H+ | cytosol | - | shyd:CJD35_12880 | -